One subsystem of KBase model GCF_000072485.1, a genome-scale metabolic model of Stenotrophomonas maltophilia K279a: 3 reactions and 3 genes.
The model file names no subsystems; reactions are grouped by the subsystem or pathway that their identifiers have in BiGG, VMH, KEGG or MetaCyc, so a group may be only a fragment of its pathway.

1. ATP:glycerol 3-phosphotransferase, EC 2.7.1.30
   ATP + Glycerol <=> ADP + H+ + Glycerol-3-phosphate  (cytosol)
   Genes: SMLT_RS19635

2. Glycerol:NAD+ oxidoreductase, EC 1.1.1.-, 1.1.1.1, 1.1.1.21
   NAD + Glycerol <=> NADH + H+ + D-Glyceraldehyde  (cytosol)
   Genes: SMLT_RS18995

3. D-Glyceraldehyde:NAD+ oxidoreductase, EC 1.2.1.3
   H2O + NAD + D-Glyceraldehyde => NADH + 2 H+ + Glycerate  (cytosol)
   Genes: SMLT_RS21900

Genes: SMLT_RS19635, SMLT_RS18995, SMLT_RS21900

Subsystem: Glycerolipid metabolism